Pathway: Microbial metabolism in diverse environments - Antrostomus carolinensis (chuck-will's-widow)
KEGG pathway acar01120
Organism: Antrostomus carolinensis (chuck-will's-widow) (Eukaryotes > Animals > Birds > other Neoaves)
Derived from the reference map by orthology, which does not show that the pathway is active here.
Only part of this genome's gene assignments is listed here.
Class: Pathway map

## Pentose phosphate pathway (Pentose phosphate cycle) (module M00004, complete in this genome)
(1) beta-D-Glucose 6-phosphate <=> D-Glucono-1,5-lactone 6-phosphate. beta-D-Glucose 6-phosphate + NADP+ <=> D-Glucono-1,5-lactone 6-phosphate + NADPH + H+ (R02736, EC 1.1.1.363, 1.1.1.49). Catalysed by hexose-6-phosphate dehydrogenase: H6PD (104527207).
(2) D-Glucono-1,5-lactone 6-phosphate <=> 6-Phospho-D-gluconate. D-Glucono-1,5-lactone 6-phosphate + H2O <=> 6-Phospho-D-gluconate (R02035, EC 3.1.1.31). Catalysed by hexose-6-phosphate dehydrogenase: H6PD.
(3) 6-Phospho-D-gluconate <=> D-Ribulose 5-phosphate. 6-Phospho-D-gluconate + NADP+ <=> D-Ribulose 5-phosphate + CO2 + NADPH + H+ (R01528, EC 1.1.1.44). Catalysed by 6-phosphogluconate dehydrogenase: PGD (104518336). Alternatively: 6-Phospho-D-gluconate + NAD+ <=> D-Ribulose 5-phosphate + CO2 + NADH + H+ (R10221, EC 1.1.1.343). Catalysed by 6-phosphogluconate dehydrogenase: PGD.
(4) D-Ribulose 5-phosphate <=> D-Xylulose 5-phosphate (R01529, EC 5.1.3.1). Catalysed by ribulose-phosphate 3-epimerase: RPE (104519429).
(5) From the product of step 3: D-Ribulose 5-phosphate <=> D-Ribose 5-phosphate. D-Ribose 5-phosphate <=> D-Ribulose 5-phosphate (R01056, EC 5.3.1.6). Catalysed by ribose 5-phosphate isomerase A: RPIA (104523563).
(6) D-Ribose 5-phosphate + D-Xylulose 5-phosphate <=> Sedoheptulose 7-phosphate + D-Glyceraldehyde 3-phosphate. Sedoheptulose 7-phosphate + D-Glyceraldehyde 3-phosphate <=> D-Ribose 5-phosphate + D-Xylulose 5-phosphate (R01641, EC 2.2.1.1). Catalysed by transketolase: TKT (104523569).
(7) Sedoheptulose 7-phosphate + D-Glyceraldehyde 3-phosphate <=> D-Erythrose 4-phosphate + D-Fructose 6-phosphate (R08575, EC 2.2.1.2). Catalysed by transaldolase: TALDO1 (104524133).
(8) D-Erythrose 4-phosphate + D-Xylulose 5-phosphate <=> D-Fructose 6-phosphate + D-Glyceraldehyde 3-phosphate. D-Fructose 6-phosphate + D-Glyceraldehyde 3-phosphate <=> D-Erythrose 4-phosphate + D-Xylulose 5-phosphate (R01067, EC 2.2.1.1). Catalysed by transketolase: TKT.
(9) D-Fructose 6-phosphate <=> alpha-D-Glucose 6-phosphate. alpha-D-Glucose 6-phosphate <=> D-Fructose 6-phosphate (R13199, EC 5.3.1.9). Catalysed by glucose-6-phosphate isomerase: GPI (104520698).
(10) alpha-D-Glucose 6-phosphate <=> beta-D-Glucose 6-phosphate (R02739, EC 5.3.1.9). Catalysed by glucose-6-phosphate isomerase: GPI.

## Reductive pentose phosphate cycle (Calvin cycle) (module M00165, partly present)
(1) CO2 + D-Ribulose 1,5-bisphosphate <=> 3-Phospho-D-glycerate. Reaction R00024.
(2) 3-Phospho-D-glycerate <=> 3-Phospho-D-glyceroyl phosphate. ATP + 3-Phospho-D-glycerate <=> ADP + 3-Phospho-D-glyceroyl phosphate (R01512, EC 2.7.2.3). Catalysed by phosphoglycerate kinase: PGK1 (104525788).
(3) 3-Phospho-D-glyceroyl phosphate <=> D-Glyceraldehyde 3-phosphate. D-Glyceraldehyde 3-phosphate + Orthophosphate + NAD+ <=> 3-Phospho-D-glyceroyl phosphate + NADH + H+ (R01061, EC 1.2.1.12). Catalysed by glyceraldehyde 3-phosphate dehydrogenase (phosphorylating): GAPDH (104518546).
(4) D-Glyceraldehyde 3-phosphate <=> Glycerone phosphate (R01015, EC 5.3.1.1). Catalysed by triosephosphate isomerase (TIM): TPI1 (104526425).
(5) D-Glyceraldehyde 3-phosphate + Glycerone phosphate <=> D-Fructose 1,6-bisphosphate. D-Fructose 1,6-bisphosphate <=> Glycerone phosphate + D-Glyceraldehyde 3-phosphate (R01068, EC 4.1.2.13). Catalysed by fructose-bisphosphate aldolase, class I: 104518854, 104532903.
(6) D-Fructose 1,6-bisphosphate <=> D-Fructose 6-phosphate. D-Fructose 1,6-bisphosphate + H2O <=> D-Fructose 6-phosphate + Orthophosphate (R00762, EC 3.1.3.11). Catalysed by fructose-1,6-bisphosphatase I: 104518618, 104519224.
(7) D-Fructose 6-phosphate + D-Glyceraldehyde 3-phosphate <=> D-Erythrose 4-phosphate + D-Xylulose 5-phosphate. Reaction R01067 (TKT), as in step 8 of module M00004.
(8) D-Erythrose 4-phosphate + Glycerone phosphate <=> Sedoheptulose 1,7-bisphosphate. Sedoheptulose 1,7-bisphosphate <=> Glycerone phosphate + D-Erythrose 4-phosphate (R01829, EC 4.1.2.13). Catalysed by fructose-bisphosphate aldolase, class I: 104518854, 104532903.
(9) From the product of step 7: D-Erythrose 4-phosphate + D-Fructose 6-phosphate <=> Sedoheptulose 7-phosphate + D-Glyceraldehyde 3-phosphate. Reaction R08575 (TALDO1), as in step 7 of module M00004.
(10) From the product of step 8: Sedoheptulose 1,7-bisphosphate <=> Sedoheptulose 7-phosphate. Reaction R01845.
(11) Sedoheptulose 7-phosphate + D-Glyceraldehyde 3-phosphate <=> D-Ribose 5-phosphate + D-Xylulose 5-phosphate. Reaction R01641 (TKT), as in step 6 of module M00004.
(12) D-Ribose 5-phosphate <=> D-Ribulose 5-phosphate. Reaction R01056 (RPIA), as in step 5 of module M00004.
(13) From the product of step 11: D-Xylulose 5-phosphate <=> D-Ribulose 5-phosphate. Reaction R01529 (RPE), as in step 4 of module M00004.
(14) D-Ribulose 5-phosphate <=> D-Ribulose 1,5-bisphosphate. Reaction R01523.

## Further reactions
  Acetyl-CoA <=> Malonyl-CoA. ATP + Acetyl-CoA + HCO3- <=> ADP + Orthophosphate + Malonyl-CoA (R00742, EC 6.4.1.2). Catalysed by acetyl-CoA carboxylase / biotin carboxylase 1: ACACA (104529902).
  3-Hydroxypropionyl-CoA <=> Propenoyl-CoA. 3-Hydroxypropionyl-CoA <=> Propenoyl-CoA + H2O (R03045, EC 4.2.1.17). Catalysed by enoyl-CoA hydratase: ECHS1 (104524847); enoyl-CoA hydratase / 3-hydroxyacyl-CoA dehydrogenase / 3,2-trans-enoyl-CoA isomerase: EHHADH (104519549); enoyl-CoA hydratase / long-chain 3-hydroxyacyl-CoA dehydrogenase: HADHA (104524733).
  Propanoyl-CoA <=> (S)-Methylmalonyl-CoA. ATP + Propanoyl-CoA + HCO3- <=> ADP + Orthophosphate + (S)-Methylmalonyl-CoA (R01859, EC 6.4.1.3). Catalysed by propionyl-CoA carboxylase alpha subunit: 104529133; propionyl-CoA carboxylase beta subunit: PCCB (104518057).
  (S)-Methylmalonyl-CoA <=> (R)-Methylmalonyl-CoA. (R)-Methylmalonyl-CoA <=> (S)-Methylmalonyl-CoA (R02765, EC 5.1.99.1). Catalysed by methylmalonyl-CoA/ethylmalonyl-CoA epimerase: MCEE (104519949).
  (R)-Methylmalonyl-CoA <=> Succinyl-CoA (R00833, EC 5.4.99.2). Catalysed by methylmalonyl-CoA mutase: MMUT (104517691).
  Succinate <=> Fumarate. Quinone + Succinate <=> Hydroquinone + Fumarate (R02164, EC 1.3.5.1). Catalysed by succinate dehydrogenase (ubiquinone) flavoprotein subunit: SDHA (104522428); succinate dehydrogenase (ubiquinone) iron-sulfur subunit: SDHB (104530902); succinate dehydrogenase (ubiquinone) cytochrome b560 subunit: SDHC (104522861); succinate dehydrogenase (ubiquinone) membrane anchor subunit: SDHD (104519253).
  Fumarate <=> (S)-Malate. (S)-Malate <=> Fumarate + H2O (R01082, EC 4.2.1.2). Catalysed by fumarate hydratase, class II: FH (104519009).
  Crotonoyl-CoA <=> (S)-3-Hydroxybutanoyl-CoA. (S)-3-Hydroxybutanoyl-CoA <=> Crotonoyl-CoA + H2O (R03026, EC 4.2.1.17). Catalysed by enoyl-CoA hydratase: ECHS1; enoyl-CoA hydratase / 3-hydroxyacyl-CoA dehydrogenase / 3,2-trans-enoyl-CoA isomerase: EHHADH; enoyl-CoA hydratase / long-chain 3-hydroxyacyl-CoA dehydrogenase: HADHA.
  (S)-3-Hydroxybutanoyl-CoA <=> Acetoacetyl-CoA. (S)-3-Hydroxybutanoyl-CoA + NAD+ <=> Acetoacetyl-CoA + NADH + H+ (R01975, EC 1.1.1.35). Catalysed by enoyl-CoA hydratase / 3-hydroxyacyl-CoA dehydrogenase / 3,2-trans-enoyl-CoA isomerase: EHHADH.
  Acetoacetyl-CoA <=> Acetyl-CoA. 2 Acetyl-CoA <=> CoA + Acetoacetyl-CoA (R00238, EC 2.3.1.9). Catalysed by acetyl-CoA C-acetyltransferase: ACAT1 (104518520).
  Oxaloacetate <=> (S)-Malate. (S)-Malate + NAD+ <=> Oxaloacetate + NADH + H+ (R00342, EC 1.1.1.37). Catalysed by malate dehydrogenase: MDH1 (104524070); malate dehydrogenase: MDH2 (104520946).
  2-Oxoglutarate <=> Isocitrate. Isocitrate + NADP+ <=> 2-Oxoglutarate + CO2 + NADPH + H+ (R00267, EC 1.1.1.42). Catalysed by isocitrate dehydrogenase: IDH1 (104525522).
  Isocitrate <=> cis-Aconitate. Isocitrate <=> cis-Aconitate + H2O (R01900, EC 4.2.1.3). Catalysed by aconitate hydratase: ACO2 (104522712), ACO1 (104527572).
  cis-Aconitate <=> Citrate. Citrate <=> cis-Aconitate + H2O (R01325, EC 4.2.1.3). Catalysed by aconitate hydratase: ACO2, ACO1.
  Citrate <=> Acetyl-CoA. ATP + Citrate + CoA <=> ADP + Orthophosphate + Acetyl-CoA + Oxaloacetate (R00352, EC 2.3.3.8). Catalysed by ATP citrate (pro-S)-lyase: ACLY (104530485).
  (2S)-Ethylmalonyl-CoA <=> (2R)-Ethylmalonyl-CoA (R09979, EC 5.1.99.1). Catalysed by methylmalonyl-CoA/ethylmalonyl-CoA epimerase: MCEE.
  Isocitrate <=> Oxalosuccinate. Isocitrate + NADP+ <=> Oxalosuccinate + NADPH + H+ (R01899, EC 1.1.1.42). Catalysed by isocitrate dehydrogenase: IDH1.
  Oxalosuccinate <=> 2-Oxoglutarate. Oxalosuccinate <=> 2-Oxoglutarate + CO2 (R00268, EC 1.1.1.42). Catalysed by isocitrate dehydrogenase: IDH1.
  2-Oxoglutarate <=> L-Glutamate. L-Glutamate + NADP+ + H2O <=> 2-Oxoglutarate + Ammonia + NADPH + H+ (R00248, EC 1.4.1.3). Catalysed by glutamate dehydrogenase (NAD(P)+): 104524480, GLUD1 (104528402).
  L-2-Aminoadipate <=> 2-Oxoadipate. L-2-Aminoadipate + 2-Oxoglutarate <=> 2-Oxoadipate + L-Glutamate (R01939, EC 2.6.1.39). Catalysed by kynurenine/2-aminoadipate aminotransferase: AADAT (104522976).
  Glycine <=> L-Serine. 5,10-Methylenetetrahydrofolate + Glycine + H2O <=> Tetrahydrofolate + L-Serine (R00945, EC 2.1.2.1). Catalysed by glycine hydroxymethyltransferase: SHMT1 (104521283), 104523857.
  L-Serine <=> Hydroxypyruvate. L-Serine + Glyoxylate <=> Hydroxypyruvate + Glycine (R00588, EC 2.6.1.45). Catalysed by alanine-glyoxylate transaminase / serine-glyoxylate transaminase / serine-pyruvate transaminase: AGXT (104530752).
  Hydroxypyruvate <=> D-Glycerate. D-Glycerate + NAD+ <=> Hydroxypyruvate + NADH + H+ (R01388, EC 1.1.1.81). Catalysed by glyoxylate/hydroxypyruvate reductase: GRHPR (104520879).
  D-Glycerate <=> 2-Phospho-D-glycerate. D-Glycerate + ATP <=> 2-Phospho-D-glycerate + ADP (R08572, EC 2.7.1.165). Catalysed by glycerate 2-kinase: GLYCTK (104522698).
  2-Phospho-D-glycerate <=> Phosphoenolpyruvate. 2-Phospho-D-glycerate <=> Phosphoenolpyruvate + H2O (R00658, EC 4.2.1.11). Catalysed by enolase 1/2/3: 104524573, 104526141.
  5-Carboxy-2-pentenoyl-CoA <=> (3S)-3-Hydroxyadipyl-CoA. 5-Carboxy-2-pentenoyl-CoA + H2O <=> (3S)-3-Hydroxyadipyl-CoA (R06942, EC 4.2.1.17). Catalysed by enoyl-CoA hydratase: ECHS1; enoyl-CoA hydratase / 3-hydroxyacyl-CoA dehydrogenase / 3,2-trans-enoyl-CoA isomerase: EHHADH; enoyl-CoA hydratase / long-chain 3-hydroxyacyl-CoA dehydrogenase: HADHA.
  (3S)-3-Hydroxyadipyl-CoA <=> 3-Oxoadipyl-CoA. (3S)-3-Hydroxyadipyl-CoA + NAD+ <=> 3-Oxoadipyl-CoA + NADH + H+ (R06941, EC 1.1.1.35). Catalysed by enoyl-CoA hydratase / 3-hydroxyacyl-CoA dehydrogenase / 3,2-trans-enoyl-CoA isomerase: EHHADH.
  Oxaloacetate <=> L-Aspartate. L-Aspartate + 2-Oxoglutarate <=> Oxaloacetate + L-Glutamate (R00355, EC 2.6.1.1). Catalysed by aspartate aminotransferase, cytoplasmic: GOT1 (104529415); aspartate aminotransferase, mitochondrial: GOT2 (104523420).
  Pyruvate <=> L-Alanine. L-Alanine + 2-Oxoglutarate <=> Pyruvate + L-Glutamate (R00258, EC 2.6.1.2). Catalysed by alanine transaminase: GPT2 (104524765).
  Acetate <=> Acetyl-CoA. ATP + Acetate + CoA <=> AMP + Diphosphate + Acetyl-CoA (R00235, EC 6.2.1.1). Catalysed by acetyl-CoA synthetase: ACSS2 (104525884), ACSS1 (104527313), 104528713.
  Formate + Tetrahydrofolate <=> 10-Formyltetrahydrofolate. Tetrahydrofolate + Formate + ATP <=> ADP + Orthophosphate + 10-Formyltetrahydrofolate (R00943, EC 6.3.4.3). Catalysed by methylenetetrahydrofolate dehydrogenase (NADP+) / methenyltetrahydrofolate cyclohydrolase / formyltetrahydrofolate synthetase: MTHFD1 (104528081).
  10-Formyltetrahydrofolate <=> 5,10-Methenyltetrahydrofolate. 5,10-Methenyltetrahydrofolate + H2O <=> 10-Formyltetrahydrofolate + H+ (R01655, EC 3.5.4.9). Catalysed by methylenetetrahydrofolate dehydrogenase (NADP+) / methenyltetrahydrofolate cyclohydrolase / formyltetrahydrofolate synthetase: MTHFD1.
  5,10-Methenyltetrahydrofolate <=> 5,10-Methylenetetrahydrofolate. 5,10-Methylenetetrahydrofolate + NADP+ <=> 5,10-Methenyltetrahydrofolate + NADPH (R01220, EC 1.5.1.5). Catalysed by methylenetetrahydrofolate dehydrogenase (NADP+) / methenyltetrahydrofolate cyclohydrolase / formyltetrahydrofolate synthetase: MTHFD1.
  (2R)-3-Sulfolactate <=> 3-Sulfopyruvate. (2R)-3-Sulfolactate + NAD+ <=> 3-Sulfopyruvate + NADH + H+ (R07136, EC 1.1.1.37). Catalysed by malate dehydrogenase: MDH1; malate dehydrogenase: MDH2.
  3-Oxopropanoate <=> Acetyl-CoA. 3-Oxopropanoate + CoA + NAD+ <=> Acetyl-CoA + CO2 + NADH + H+ (R00705, EC 1.2.1.18, 1.2.1.27). Catalysed by malonate-semialdehyde dehydrogenase (acetylating) / methylmalonate-semialdehyde dehydrogenase: ALDH6A1 (104519698).
  3-Oxopropanoate <=> Acetyl-CoA. 3-Oxopropanoate + CoA + NADP+ <=> Acetyl-CoA + CO2 + NADPH + H+ (R00706, EC 1.2.1.18). Catalysed by malonate-semialdehyde dehydrogenase (acetylating) / methylmalonate-semialdehyde dehydrogenase: ALDH6A1.
  D-Fructose 6-phosphate <=> D-Fructose 1,6-bisphosphate. ATP + D-Fructose 6-phosphate <=> ADP + D-Fructose 1,6-bisphosphate (R00756, EC 2.7.1.11). Catalysed by 6-phosphofructokinase 1: 104526086, PFKP (104529385).
  (S)-Malate <=> Pyruvate + CO2. (S)-Malate + NADP+ <=> Pyruvate + CO2 + NADPH + H+ (R00216, EC 1.1.1.40). Catalysed by malate dehydrogenase (oxaloacetate-decarboxylating)(NADP+): ME3 (104520801), 104527127.
  Sulfate <=> Adenylyl sulfate. ATP + Sulfate <=> Diphosphate + Adenylyl sulfate (R00529, EC 2.7.7.4). Catalysed by 3'-phosphoadenosine 5'-phosphosulfate synthase: PAPSS2 (104526369), 104531786.
  Adenylyl sulfate <=> 3'-Phosphoadenylyl sulfate. ATP + Adenylyl sulfate <=> ADP + 3'-Phosphoadenylyl sulfate (R00509, EC 2.7.1.25). Catalysed by 3'-phosphoadenosine 5'-phosphosulfate synthase: PAPSS2, 104531786.
  Acetaldehyde <=> Acetate. Acetaldehyde + NAD+ + H2O <=> Acetate + NADH + H+ (R00710, EC 1.2.1.3). Catalysed by aldehyde dehydrogenase (NAD+): ALDH2 (104521717), ALDH3A2 (104522050); aldehyde dehydrogenase family 9 member A1: ALDH9A1 (104528703); aldehyde dehydrogenase family 7 member A1: ALDH7A1 (104518968).
  Acetaldehyde <=> Acetate. Acetaldehyde + NADP+ + H2O <=> Acetate + NADPH + H+ (R00711, EC 1.2.1.5). Catalysed by aldehyde dehydrogenase (NAD(P)+): 104530884.
  Glycolate <=> Glyoxylate. Glycolate + NADP+ <=> Glyoxylate + NADPH + H+ (R00465, EC 1.1.1.79). Catalysed by glyoxylate/hydroxypyruvate reductase: GRHPR.
  Glycolate <=> Glyoxylate. Glycolate + Oxygen <=> Glyoxylate + Hydrogen peroxide (R00475, EC 1.1.3.15). Catalysed by (S)-2-hydroxy-acid oxidase: HAO1 (104517647), HAO2 (104521529).
  Succinate <=> Succinyl-CoA. ITP + Succinate + CoA <=> IDP + Orthophosphate + Succinyl-CoA (R00727, EC 6.2.1.4). Catalysed by succinyl-CoA synthetase alpha subunit: SUCLG1 (104518764); succinyl-CoA synthetase beta subunit: SUCLG2 (104530015), SUCLA2 (104532074).
  Fumarate + Acetoacetate <=> 4-Fumarylacetoacetate. Acetoacetate + Fumarate <=> 4-Fumarylacetoacetate + H2O (R01364, EC 3.7.1.2). Catalysed by fumarylacetoacetase: FAH (104531524).
  Pyruvate <=> Phosphoenolpyruvate. ATP + Pyruvate <=> ADP + Phosphoenolpyruvate (R00200, EC 2.7.1.40). Catalysed by pyruvate kinase: PKM (104518580).
  Pyruvate <=> Acetyl-CoA. Pyruvate + CoA + NAD+ <=> Acetyl-CoA + CO2 + NADH + H+ (R00209, EC 1.2.1.104). Catalysed by pyruvate dehydrogenase E1 component subunit alpha: PDHA1 (104524327); pyruvate dehydrogenase E1 component subunit beta: PDHB (104529913); dihydrolipoyl dehydrogenase: DLD (104530936); pyruvate dehydrogenase E2 component (dihydrolipoyllysine-residue acetyltransferase): DLAT (104518452).
  Succinate semialdehyde <=> Succinate. Succinate semialdehyde + NAD+ + H2O <=> Succinate + NADH + H+ (R00713, EC 1.2.1.24). Catalysed by succinate-semialdehyde dehydrogenase: ALDH5A1 (104527418).
  Oxaloacetate <=> Phosphoenolpyruvate. GTP + Oxaloacetate <=> GDP + Phosphoenolpyruvate + CO2 (R00431, EC 4.1.1.32). Catalysed by phosphoenolpyruvate carboxykinase (GTP): PCK1 (104522663).
  Oxaloacetate <=> Phosphoenolpyruvate. ITP + Oxaloacetate <=> IDP + Phosphoenolpyruvate + CO2 (R00726, EC 4.1.1.32). Catalysed by phosphoenolpyruvate carboxykinase (GTP): PCK1.
  L-Glutamate <=> 2-Oxoglutarate. L-Glutamate + NAD+ + H2O <=> 2-Oxoglutarate + Ammonia + NADH + H+ (R00243, EC 1.4.1.3). Catalysed by glutamate dehydrogenase (NAD(P)+): 104524480, GLUD1.
  2-Oxoglutarate <=> Succinyl-CoA. 2-Oxoglutarate + CoA + NAD+ <=> Succinyl-CoA + CO2 + NADH + H+ (R08549, EC 1.2.1.105). Catalysed by 2-oxoglutarate dehydrogenase E1 component: OGDHL (104523568); dihydrolipoyl dehydrogenase: DLD; 2-oxoglutarate dehydrogenase E2 component (dihydrolipoamide succinyltransferase): DLST (104524154).
  L-Glutamate <=> 4-Aminobutanoate. L-Glutamate <=> 4-Aminobutanoate + CO2 (R00261, EC 4.1.1.15). Catalysed by glutamate decarboxylase: GAD1 (104526229), GAD2 (104530691).
  4-Aminobutanoate <=> Succinate semialdehyde. 4-Aminobutanoate + 2-Oxoglutarate <=> Succinate semialdehyde + L-Glutamate (R01648, EC 2.6.1.19). Catalysed by 4-aminobutyrate aminotransferase / (S)-3-amino-2-methylpropionate transaminase: ABAT (104528117).
  L-Glutamate <=> L-Glutamyl-tRNA(Glu). tRNA(Glu) + L-Glutamate + ATP <=> L-Glutamyl-tRNA(Glu) + Diphosphate + AMP (R05578, EC 6.1.1.17). Catalysed by glutamyl-tRNA synthetase: EARS2 (104522750); bifunctional glutamyl/prolyl-tRNA synthetase: EPRS1 (104531448).
  5-Aminolevulinate <=> Porphobilinogen. 2 5-Aminolevulinate <=> Porphobilinogen + 2 H2O (R00036, EC 4.2.1.24). Catalysed by porphobilinogen synthase: ALAD (104531574).
  Porphobilinogen <=> Hydroxymethylbilane. 4 Porphobilinogen + H2O <=> Hydroxymethylbilane + 4 Ammonia (R00084, EC 2.5.1.61). Catalysed by hydroxymethylbilane synthase: HMBS (104518574).
  Hydroxymethylbilane <=> Uroporphyrinogen III. Hydroxymethylbilane <=> Uroporphyrinogen III + H2O (R03165, EC 4.2.1.75). Catalysed by uroporphyrinogen-III synthase: UROS (104525779).
  Isocitrate <=> 2-Oxoglutarate. Isocitrate + NAD+ <=> 2-Oxoglutarate + CO2 + NADH + H+ (R00709, EC 1.1.1.41). Catalysed by isocitrate dehydrogenase (NAD+): IDH3A (104518445).
  L-2-Aminoadipate 6-semialdehyde <=> L-2-Aminoadipate. L-2-Aminoadipate 6-semialdehyde + NAD+ + H2O <=> L-2-Aminoadipate + NADH + H+ (R03102, EC 1.2.1.31). Catalysed by aldehyde dehydrogenase family 7 member A1: ALDH7A1.
  L-2-Aminoadipate 6-semialdehyde <=> L-2-Aminoadipate. L-2-Aminoadipate 6-semialdehyde + NADP+ + H2O <=> L-2-Aminoadipate + NADPH + H+ (R03103, EC 1.2.1.31). Catalysed by aldehyde dehydrogenase family 7 member A1: ALDH7A1.
  L-Serine <=> 5,10-Methylenetetrahydromethanopterin. L-Serine + 5,6,7,8-Tetrahydromethanopterin <=> 5,10-Methylenetetrahydromethanopterin + Glycine + H2O (R09099, EC 2.1.2.1). Catalysed by glycine hydroxymethyltransferase: SHMT1, 104523857.
  2-Phospho-D-glycerate <=> 3-Phospho-D-glycerate (R01518, EC 5.4.2.11). Catalysed by 2,3-bisphosphoglycerate-dependent phosphoglycerate mutase: 104518367; bisphosphoglycerate/phosphoglycerate mutase: BPGM (104529043).
  alpha-D-Glucose 6-phosphate <=> beta-D-Fructose 6-phosphate (R02740, EC 5.3.1.9). Catalysed by glucose-6-phosphate isomerase: GPI.
  Homogentisate <=> 4-Maleylacetoacetate. Homogentisate + Oxygen <=> 4-Maleylacetoacetate (R02519, EC 1.13.11.5). Catalysed by homogentisate 1,2-dioxygenase: HGD (104528440).
  4-Maleylacetoacetate <=> 4-Fumarylacetoacetate (R03181, EC 5.2.1.2). Catalysed by maleylacetoacetate isomerase: GSTZ1 (104520688).
  3-Fumarylpyruvate <=> Fumarate + Pyruvate. 3-Fumarylpyruvate + H2O <=> Fumarate + Pyruvate (R01085, EC 3.7.1.5). Catalysed by acylpyruvate hydrolase: FAHD1 (104522584).
  Gentisate aldehyde <=> 2,5-Dihydroxybenzoate. 2,5-Dihydroxybenzoate + Hydrogen peroxide <=> Gentisate aldehyde + Oxygen + H2O (R02657, EC 1.2.3.1). Catalysed by aldehyde oxidase: 104526462, 104526463.
  S-(Hydroxymethyl)glutathione <=> S-Formylglutathione. S-(Hydroxymethyl)glutathione + NAD+ <=> S-Formylglutathione + NADH + H+ (R06983, EC 1.1.1.284). Catalysed by S-(hydroxymethyl)glutathione dehydrogenase / alcohol dehydrogenase: ADH5 (104518643).
  S-Formylglutathione <=> Formate. S-Formylglutathione + H2O <=> Formate + Glutathione (R00527, EC 3.1.2.12). Catalysed by S-formylglutathione hydrolase: ESD (104523236).
  5-Methyltetrahydrofolate <=> 5,10-Methylenetetrahydrofolate. 5-Methyltetrahydrofolate + NADP+ <=> 5,10-Methylenetetrahydrofolate + NADPH + H+ (R01224, EC 1.5.1.53). Catalysed by methylenetetrahydrofolate reductase (NADPH): MTHFR (104523067).
  D-Gluconic acid <=> 6-Phospho-D-gluconate. ATP + D-Gluconic acid <=> ADP + 6-Phospho-D-gluconate (R01737, EC 2.7.1.12). Catalysed by gluconokinase: IDNK (104528715).
  Xanthine <=> Urate. Xanthine + NAD+ + H2O <=> Urate + NADH + H+ (R02103, EC 1.17.1.4). Catalysed by xanthine dehydrogenase/oxidase: XDH (104522900).
  Urate <=> 5-Hydroxyisourate. Urate + Oxygen + H2O <=> 5-Hydroxyisourate + Hydrogen peroxide (R02106, EC 1.7.3.3). Catalysed by urate oxidase: 104524358.
  Ammonia <=> L-Glutamine. ATP + L-Glutamate + Ammonia <=> ADP + Orthophosphate + L-Glutamine (R00253, EC 6.3.1.2). Catalysed by glutamine synthetase: 104517713, GLUL (104524654).
  1,3,7-Trimethyluric acid <=> 3,6,8-Trimethylallantoin. 1,3,7-Trimethyluric acid + Oxygen + 2 H2O <=> 3,6,8-Trimethylallantoin + CO2 + Hydrogen peroxide (R07981, EC 1.7.3.3). Catalysed by urate oxidase: 104524358.
  3'-Phosphoadenylyl sulfate <=> Adenylyl sulfate. 3'-Phosphoadenylyl sulfate + H2O <=> Adenylyl sulfate + Orthophosphate (R00508, EC 3.1.3.7). Catalysed by 3'(2'), 5'-bisphosphate nucleotidase: BPNT1 (104532979); Golgi-resident PAP phosphatase: BPNT2 (104532920).
  Hydrogen sulfide <=> S-Sulfanylglutathione. Hydrogen sulfide + Glutathione + Quinone <=> S-Sulfanylglutathione + Hydroquinone (R11929, EC 1.8.5.8). Catalysed by eukaryotic sulfide quinone oxidoreductase: SQOR (104518268).
  Methanethiol <=> Hydrogen sulfide. Methanethiol + Oxygen + H2O <=> Hydrogen sulfide + Formaldehyde + Hydrogen peroxide (R01851, EC 1.8.3.4). Catalysed by methanethiol oxidase: 104518426, 104520278.
  Thiosulfate <=> Sulfite. Thiosulfate + Cyanide ion <=> Sulfite + Thiocyanate (R01931, EC 2.8.1.1). Catalysed by thiosulfate/3-mercaptopyruvate sulfurtransferase: MPST (104520857).
  Carbamoyl phosphate <=> Ammonia + CO2. 2 ATP + Ammonia + CO2 + H2O <=> 2 ADP + Orthophosphate + Carbamoyl phosphate (R00149, EC 6.3.4.16). Catalysed by carbamoyl-phosphate synthase (ammonia): CPS1 (104531757).
  D-Glucose 1-phosphate <=> UDP-glucose. UTP + D-Glucose 1-phosphate <=> Diphosphate + UDP-glucose (R00289, EC 2.7.7.9). Catalysed by UTP--glucose-1-phosphate uridylyltransferase: UGP2 (104532605).
  UDP-glucose <=> UDP-glucuronate. UDP-glucose + H2O + 2 NAD+ <=> UDP-glucuronate + 2 NADH + 2 H+ (R00286, EC 1.1.1.22). Catalysed by UDPglucose 6-dehydrogenase: UGDH (104525480).
  O-Phospho-L-serine <=> L-Serine. O-Phospho-L-serine + H2O <=> L-Serine + Orthophosphate (R00582, EC 3.1.3.3). Catalysed by phosphoserine phosphatase: PSPH (104519736).
  Ethanol <=> Acetaldehyde. Ethanol + NADP+ <=> Acetaldehyde + NADPH + H+ (R00746, EC 1.1.1.2). Catalysed by alcohol dehydrogenase (NADP+): AKR1A1 (104528055).
  Ethanol <=> Acetaldehyde. Ethanol + NAD+ <=> Acetaldehyde + NADH + H+ (R00754, EC 1.1.1.1). Catalysed by S-(hydroxymethyl)glutathione dehydrogenase / alcohol dehydrogenase: ADH5.
  D-Fructose 1-phosphate <=> Glycerone phosphate. D-Fructose 1-phosphate <=> Glycerone phosphate + D-Glyceraldehyde (R02568, EC 4.1.2.13). Catalysed by fructose-bisphosphate aldolase, class I: 104518854, 104532903.
  alpha-D-Glucose <=> beta-D-Glucose (R01602, EC 5.1.3.3). Catalysed by aldose 1-epimerase: GALM (104527060).
  D-Glucono-1,5-lactone <=> D-Gluconic acid. D-Glucono-1,5-lactone + H2O <=> D-Gluconic acid (R01519, EC 3.1.1.17). Catalysed by gluconolactonase: 104523587, 104523589.
  beta-D-Glucose <=> beta-D-Glucose 6-phosphate. ATP + beta-D-Glucose <=> ADP + beta-D-Glucose 6-phosphate (R01600, EC 2.7.1.1). Catalysed by hexokinase: 104524158, HKDC1 (104528495), HK1 (104529267).
  alpha-D-Glucose <=> alpha-D-Glucose 6-phosphate. ATP + alpha-D-Glucose <=> ADP + alpha-D-Glucose 6-phosphate (R01786, EC 2.7.1.1). Catalysed by hexokinase: 104524158, HKDC1, HK1.
  D-Glucose 1-phosphate <=> alpha-D-Glucose 6-phosphate (R00959, EC 5.4.2.2). Catalysed by phosphoglucomutase: PGM1 (104523706); phosphoglucomutase / phosphopentomutase: PGM2 (104521024).
  Butanoyl-CoA <=> Crotonoyl-CoA. Butanoyl-CoA + FAD <=> FADH2 + Crotonoyl-CoA (R01175, EC 1.3.8.1). Catalysed by butyryl-CoA dehydrogenase: ACADS (104532123).
  Benzoyl phosphate <=> Benzoate. Benzoyl phosphate + H2O <=> Benzoate + Orthophosphate (R01421, EC 3.6.1.7). Catalysed by acylphosphatase: 104521680.
  Pyridoxal <=> 4-Pyridoxate. Pyridoxal + Oxygen + H2O <=> 4-Pyridoxate + Hydrogen peroxide (R01709, EC 1.2.3.1). Catalysed by aldehyde oxidase: 104526462, 104526463.
  (S)-Lactate <=> Pyruvate. (S)-Lactate + NAD+ <=> Pyruvate + NADH + H+ (R00703, EC 1.1.1.27). Catalysed by L-lactate dehydrogenase: 104518984, LDHB (104521020).
  epsilon-Caprolactone <=> 6-Hydroxyhexanoic acid. epsilon-Caprolactone + H2O <=> 6-Hydroxyhexanoic acid (R03751, EC 3.1.1.17). Catalysed by gluconolactonase: 104523587, 104523589.
  6-Hydroxyhexanoic acid <=> Adipate semialdehyde. 6-Hydroxyhexanoic acid + NADP+ <=> Adipate semialdehyde + NADPH + H+ (R05231, EC 1.1.1.2). Catalysed by alcohol dehydrogenase (NADP+): AKR1A1.
  3-Hydroxy-3-(4-methylpent-3-en-1-yl)glutaryl-CoA <=> 7-Methyl-3-oxo-6-octenoyl-CoA. 3-Hydroxy-3-(4-methylpent-3-en-1-yl)glutaryl-CoA <=> 7-Methyl-3-oxo-6-octenoyl-CoA + Acetate (R08090, EC 4.1.3.4). Catalysed by hydroxymethylglutaryl-CoA lyase: 104517696, HMGCLL1 (104525274).
  O-Phospho-L-serine <=> 3-Phosphonooxypyruvate. O-Phospho-L-serine + 2-Oxoglutarate <=> 3-Phosphonooxypyruvate + L-Glutamate (R04173, EC 2.6.1.52). Catalysed by phosphoserine aminotransferase: PSAT1 (104526970).
  Protoanemonin <=> cis-Acetylacrylate. Protoanemonin + H2O <=> cis-Acetylacrylate (R05510, EC 3.1.1.45). Catalysed by carboxymethylenebutenolidase: 104532147.
  cis-4-Carboxymethylenebut-2-en-4-olide <=> 2-Maleylacetate. cis-4-Carboxymethylenebut-2-en-4-olide + H2O <=> 2-Maleylacetate (R03893, EC 3.1.1.45). Catalysed by carboxymethylenebutenolidase: 104532147.
  Chloroacetaldehyde <=> Chloroacetic acid. Chloroacetaldehyde + NAD+ + H2O <=> Chloroacetic acid + NADH + H+ (R05286, EC 1.2.1.3). Catalysed by aldehyde dehydrogenase (NAD+): ALDH2, ALDH3A2.
  trans-3-Chloro-2-propene-1-ol <=> trans-3-Chloroallyl aldehyde. trans-3-Chloro-2-propene-1-ol + NAD+ <=> trans-3-Chloroallyl aldehyde + NADH + H+ (R05233, EC 1.1.1.1). Catalysed by S-(hydroxymethyl)glutathione dehydrogenase / alcohol dehydrogenase: ADH5.
  trans-3-Chloroallyl aldehyde <=> trans-3-Chloroacrylic acid. trans-3-Chloroallyl aldehyde + H2O <=> trans-3-Chloroacrylic acid + 2 H+ (R05237, EC 1.2.1.3). Catalysed by aldehyde dehydrogenase (NAD+): ALDH2, ALDH3A2.
  cis-3-Chloro-2-propene-1-ol <=> cis-3-Chloroallyl aldehyde. cis-3-Chloro-2-propene-1-ol + NAD+ <=> cis-3-Chloroallyl aldehyde + NADH + H+ (R05234, EC 1.1.1.1). Catalysed by S-(hydroxymethyl)glutathione dehydrogenase / alcohol dehydrogenase: ADH5.
  cis-3-Chloroallyl aldehyde <=> cis-3-Chloroacrylic acid. cis-3-Chloroallyl aldehyde + H2O <=> cis-3-Chloroacrylic acid + 2 H+ (R05238, EC 1.2.1.3). Catalysed by aldehyde dehydrogenase (NAD+): ALDH2, ALDH3A2.
  Phenylacetaldehyde <=> Phenylacetic acid. Phenylacetaldehyde + NAD+ + H2O <=> Phenylacetic acid + NADH + H+ (R02536, EC 1.2.1.5). Catalysed by aldehyde dehydrogenase (NAD(P)+): 104530884.
  Phenylacetaldehyde <=> Phenylacetic acid. Phenylacetaldehyde + NADP+ + H2O <=> Phenylacetic acid + NADPH + H+ (R02537, EC 1.2.1.5). Catalysed by aldehyde dehydrogenase (NAD(P)+): 104530884.
  cis-2-Chloro-4-carboxymethylenebut-2-en-1,4-olide <=> 2-Chloromaleylacetate. cis-2-Chloro-4-carboxymethylenebut-2-en-1,4-olide + H2O <=> 2-Chloromaleylacetate (R05511, EC 3.1.1.45). Catalysed by carboxymethylenebutenolidase: 104532147.
  trans-4-Carboxymethylenebut-2-en-4-olide <=> 2-Maleylacetate. trans-4-Carboxymethylenebut-2-en-4-olide + H2O <=> 2-Maleylacetate (R06838, EC 3.1.1.45). Catalysed by carboxymethylenebutenolidase: 104532147.
  2,5-Dichloro-carboxymethylenebut-2-en-4-olide <=> 2,5-Dichloro-4-oxohex-2-enedioate. 2,5-Dichloro-carboxymethylenebut-2-en-4-olide + H2O <=> 2,5-Dichloro-4-oxohex-2-enedioate (R06835, EC 3.1.1.45). Catalysed by carboxymethylenebutenolidase: 104532147.
  1-Hydroxymethylnaphthalene <=> 1-Naphthaldehyde. 1-Hydroxymethylnaphthalene + NAD+ <=> 1-Naphthaldehyde + NADH + H+ (R06917, EC 1.1.1.1). Catalysed by S-(hydroxymethyl)glutathione dehydrogenase / alcohol dehydrogenase: ADH5.
  (2-Naphthyl)methanol <=> 2-Naphthaldehyde. (2-Naphthyl)methanol + NAD+ <=> 2-Naphthaldehyde + NADH + H+ (R06927, EC 1.1.1.1). Catalysed by S-(hydroxymethyl)glutathione dehydrogenase / alcohol dehydrogenase: ADH5.
  5-Fluoromuconolactone <=> 2-Maleylacetate. 5-Fluoromuconolactone + H2O <=> 2-Maleylacetate + Hydrofluoric acid (R08120, EC 3.1.1.45). Catalysed by carboxymethylenebutenolidase: 104532147.
  4-Fluoromuconolactone <=> 2-Maleylacetate. 4-Fluoromuconolactone + H2O <=> 2-Maleylacetate + Hydrofluoric acid (R08121, EC 3.1.1.45). Catalysed by carboxymethylenebutenolidase: 104532147.
  2,3,5-Trichlorodienelactone <=> 2,3,5-Trichloromaleylacetate. 2,3,5-Trichlorodienelactone + H2O <=> 2,3,5-Trichloromaleylacetate (R09136, EC 3.1.1.45). Catalysed by carboxymethylenebutenolidase: 104532147.
  3-Chloro-2-methyldienelactone <=> 3-Chloro-2-methylmaleylacetate. 3-Chloro-2-methyldienelactone + H2O <=> 3-Chloro-2-methylmaleylacetate (R09220, EC 3.1.1.45). Catalysed by carboxymethylenebutenolidase: 104532147.
  2-Chloro-5-methyl-cis-dienelactone <=> 2-Chloro-5-methylmaleylacetate. 2-Chloro-5-methyl-cis-dienelactone + H2O <=> 2-Chloro-5-methylmaleylacetate (R09222, EC 3.1.1.45). Catalysed by carboxymethylenebutenolidase: 104532147.

## Other genes on the map
  104527544: alpha-methylacyl-CoA racemase [K01796; EC 5.1.99.4]
  PDHX (104521492): dihydrolipoamide dehydrogenase-binding protein of pyruvate dehydrogenase complex [K13997]

## Modules complete in this genome
  Pentose phosphate pathway (Pentose phosphate cycle) (M00004)
  Pentose phosphate pathway, oxidative phase, glucose-6P => ribulose-5P (M00006)
  Pentose phosphate pathway, non-oxidative phase, fructose-6P => ribose-5P (M00007)
